Histidine metabolism in Actinomyces urogenitalis S6 C4
Subsystem of AGORA2 Actinomyces urogenitalis S6 C4, a genome-scale metabolic model of Actinomyces urogenitalis S6 C4, version 2.01. It holds 10 reactions and 12 genes.

1. ATP phosphoribosyltransferase, EC 2.4.2.17
   ATP + 5-Phospho-alpha-D-ribose 1-diphosphate -> Diphosphate + 1-(5-Phosphoribosyl)-ATP  (cytosol)
   Genes: HMPREF1626_RS02790

2. phosphoribosyl-ATP pyrophosphatase, EC 3.6.1.31
   H2O + 1-(5-Phosphoribosyl)-ATP -> H+ + Diphosphate + 1-(5-Phosphoribosyl)-AMP  (cytosol)
   Genes: unknown gene and HMPREF1626_RS02785

3. phosphoribosyl-AMP cyclohydrolase, EC 3.5.4.19
   H2O + 1-(5-Phosphoribosyl)-AMP -> 1-(5-Phosphoribosyl)-5-[(5-phosphoribosylamino)methylideneamino]imidazole-4-carboxamide  (cytosol)
   Genes: unknown gene and HMPREF1626_RS02785

4. 1-(5-phosphoribosyl)-5-[(5-phosphoribosylamino)methylideneamino)imidazole-4-carboxamide isomerase, EC 5.3.1.16
   1-(5-Phosphoribosyl)-5-[(5-phosphoribosylamino)methylideneamino]imidazole-4-carboxamide <-> 5-[(5-phospho-1-deoxyribulos-1-ylamino)methylideneamino]-1-(5-phosphoribosyl)imidazole-4-carboxamide  (cytosol)
   Genes: HMPREF1626_RS03320

5. Imidazole-glycerol-3-phosphate synthase, EC 2.4.2.-
   L-glutamine + 5-[(5-phospho-1-deoxyribulos-1-ylamino)methylideneamino]-1-(5-phosphoribosyl)imidazole-4-carboxamide -> 5-Amino-1-(5-Phospho-D-ribosyl)imidazole-4-carboxamide + D-erythro-1-(Imidazol-4-yl)glycerol 3-phosphate + L-glutamate + H+  (cytosol)
   Genes: HMPREF1626_RS03325 and (HMPREF1626_RS09770 or HMPREF1626_RS09965)

6. imidazoleglycerol-phosphate dehydratase, EC 4.2.1.19
   D-erythro-1-(Imidazol-4-yl)glycerol 3-phosphate -> H2O + 3-(Imidazol-4-yl)-2-oxopropyl phosphate  (cytosol)
   Genes: HMPREF1626_RS03335

7. Histidinol-phosphate aminotransferase (EC 2.6.1.9)
   2-Oxoglutarate + L-Histidinol phosphate <-> L-glutamate + 3-(Imidazol-4-yl)-2-oxopropyl phosphate  (cytosol)
   Genes: HMPREF1626_RS03340 and (HMPREF1626_RS02290 or HMPREF1626_RS02435)

8. histidinol-phosphatase, EC 3.1.3.15
   H2O + L-Histidinol phosphate -> L-Histidinol + phosphate  (cytosol)
   Genes: HMPREF1626_RS07285

9. L-histidinol:NAD+ oxidoreductase
   L-Histidinol + NAD+ <-> H+ + L-Histidinal + NADH  (cytosol)
   Genes: HMPREF1626_RS03370

10. L-histidinal:NAD+ oxidoreductase
   H2O + L-Histidinal + NAD+ -> 2 H+ + L-histidine + NADH  (cytosol)
   Genes: HMPREF1626_RS03370

Genes: HMPREF1626_RS02790, HMPREF1626_RS03370, HMPREF1626_RS07285, HMPREF1626_RS03340, HMPREF1626_RS02290, HMPREF1626_RS02435, HMPREF1626_RS03325, HMPREF1626_RS09770, HMPREF1626_RS09965, HMPREF1626_RS03335, HMPREF1626_RS02785, HMPREF1626_RS03320